Biosynthesis of amino acids - Pseudorhodobacter turbinis
KEGG pathway pseb01230
Organism: Pseudorhodobacter turbinis (Prokaryotes > Bacteria > Alphaproteobacteria > Pseudorhodobacter)
The steps and any description are KEGG's general ones. This genome's genes are matched to them by orthology.
Class: Pathway map

This map presents a modular architecture of the biosynthesis pathways of twenty amino acids, which may be viewed as consisting of the core part and its extensions. The core part is the KEGG module for conversion of three-carbon compounds from glyceraldehyde-3P to pyruvate, together with the pathways around serine and glycine. This KEGG module is the most conserved one in the KEGG MODULE database and is found in almost all the completely sequenced genomes. The extensions are the pathways containing the reaction modules RM001, RM033, RM032, and RM002 for biosynthesis of branched-chain amino acids (left) and basic amino acids (bottom), and the pathways for biosynthesis of histidine and aromatic amino acids (top right). It is interesting to note that the so-called essential amino acids that cannot be synthesized in human and other organisms generally appear in these extensions. Furthermore, the bottom extension of basic amino acids appears to be most divergent containing multiple pathways for lysine biosynthesis and multiple gene sets for arginine biosynthesis.

Valine/isoleucine biosynthesis, pyruvate => valine / 2-oxobutanoate => isoleucine (module M00019, complete in this genome):
Step 1: Pyruvate => (S)-2-Acetolactate. (S)-2-Acetolactate + CO2 <=> 2 Pyruvate (R00226, EC 2.2.1.6). Catalysed by acetolactate synthase I/II/III large subunit: EOK75_00050, EOK75_00270, EOK75_12250, EOK75_13865, EOK75_15935, EOK75_15980, EOK75_17770; acetolactate synthase I/III small subunit: ilvN (EOK75_13870).
Step 2: (S)-2-Acetolactate <=> 3-Hydroxy-3-methyl-2-oxobutanoic acid (R05071, EC 1.1.1.86). Catalysed by ketol-acid reductoisomerase: ilvC (EOK75_14430).
Step 3: 3-Hydroxy-3-methyl-2-oxobutanoic acid => (R)-2,3-Dihydroxy-3-methylbutanoate. (R)-2,3-Dihydroxy-3-methylbutanoate + NADP+ <=> 3-Hydroxy-3-methyl-2-oxobutanoic acid + NADPH + H+ (R04440, EC 1.1.1.86). Catalysed by ketol-acid reductoisomerase: ilvC.
  Alternative to steps 2-3: (S)-2-Acetolactate => (R)-2,3-Dihydroxy-3-methylbutanoate. (R)-2,3-Dihydroxy-3-methylbutanoate + NADP+ <=> (S)-2-Acetolactate + NADPH + H+ (R04439, EC 1.1.1.86). Catalysed by ketol-acid reductoisomerase: ilvC.
Step 4: (R)-2,3-Dihydroxy-3-methylbutanoate => 3-Methyl-2-oxobutanoic acid. (R)-2,3-Dihydroxy-3-methylbutanoate <=> 3-Methyl-2-oxobutanoic acid + H2O (R04441, EC 4.2.1.9). Catalysed by dihydroxy-acid dehydratase: ilvD (EOK75_10995).
Step 5: 3-Methyl-2-oxobutanoic acid <=> L-Valine. L-Valine + 2-Oxoglutarate <=> 3-Methyl-2-oxobutanoic acid + L-Glutamate (R01214, EC 2.6.1.42). Catalysed by branched-chain amino acid aminotransferase: EOK75_07565, EOK75_07675.
Step 6: New starting compound: 2-Oxobutanoate => (S)-2-Aceto-2-hydroxybutanoate. Pyruvate + 2-Oxobutanoate <=> (S)-2-Aceto-2-hydroxybutanoate + CO2 (R08648, EC 2.2.1.6). Catalysed by acetolactate synthase I/II/III large subunit: EOK75_00050, EOK75_00270, EOK75_12250, EOK75_13865, EOK75_15935, EOK75_15980, EOK75_17770; acetolactate synthase I/III small subunit: ilvN.
Step 7: (S)-2-Aceto-2-hydroxybutanoate <=> (R)-3-Hydroxy-3-methyl-2-oxopentanoate (R05069, EC 1.1.1.86). Catalysed by ketol-acid reductoisomerase: ilvC.
Step 8: (R)-3-Hydroxy-3-methyl-2-oxopentanoate => (R)-2,3-Dihydroxy-3-methylpentanoate. (R)-2,3-Dihydroxy-3-methylpentanoate + NADP+ <=> (R)-3-Hydroxy-3-methyl-2-oxopentanoate + NADPH + H+ (R05068, EC 1.1.1.86). Catalysed by ketol-acid reductoisomerase: ilvC.
Step 9: (R)-2,3-Dihydroxy-3-methylpentanoate => (S)-3-Methyl-2-oxopentanoic acid. (R)-2,3-Dihydroxy-3-methylpentanoate <=> (S)-3-Methyl-2-oxopentanoic acid + H2O (R05070, EC 4.2.1.9). Catalysed by dihydroxy-acid dehydratase: ilvD.
Step 10: (S)-3-Methyl-2-oxopentanoic acid <=> L-Isoleucine. L-Isoleucine + 2-Oxoglutarate <=> (S)-3-Methyl-2-oxopentanoic acid + L-Glutamate (R02199, EC 2.6.1.42). Catalysed by branched-chain amino acid aminotransferase: EOK75_07565, EOK75_07675.

Lysine biosynthesis, succinyl-DAP pathway, aspartate => lysine (module M00016, complete in this genome):
Step 1: L-Aspartate => 4-Phospho-L-aspartate. ATP + L-Aspartate <=> ADP + 4-Phospho-L-aspartate (R00480, EC 2.7.2.4). Catalysed by aspartate kinase: EOK75_18135.
Step 2: 4-Phospho-L-aspartate => L-Aspartate 4-semialdehyde. L-Aspartate 4-semialdehyde + Orthophosphate + NADP+ <=> 4-Phospho-L-aspartate + NADPH + H+ (R02291, EC 1.2.1.11). Catalysed by aspartate-semialdehyde dehydrogenase: EOK75_10865.
Step 3: L-Aspartate 4-semialdehyde => (2S,4S)-4-Hydroxy-2,3,4,5-tetrahydrodipicolinate. L-Aspartate 4-semialdehyde + Pyruvate <=> (2S,4S)-4-Hydroxy-2,3,4,5-tetrahydrodipicolinate + H2O (R10147, EC 4.3.3.7). Catalysed by 4-hydroxy-tetrahydrodipicolinate synthase: EOK75_06290, EOK75_17780.
Step 4: (2S,4S)-4-Hydroxy-2,3,4,5-tetrahydrodipicolinate => 2,3,4,5-Tetrahydrodipicolinate. 2,3,4,5-Tetrahydrodipicolinate + NAD+ + H2O <=> (2S,4S)-4-Hydroxy-2,3,4,5-tetrahydrodipicolinate + NADH + H+ (R04198, EC 1.17.1.8). Catalysed by 4-hydroxy-tetrahydrodipicolinate reductase: EOK75_07630. Alternatively: 2,3,4,5-Tetrahydrodipicolinate + NADP+ + H2O <=> (2S,4S)-4-Hydroxy-2,3,4,5-tetrahydrodipicolinate + NADPH + H+ (R04199, EC 1.17.1.8). Catalysed by 4-hydroxy-tetrahydrodipicolinate reductase: EOK75_07630.
Step 5: 2,3,4,5-Tetrahydrodipicolinate => N-Succinyl-2-L-amino-6-oxoheptanedioate. Succinyl-CoA + 2,3,4,5-Tetrahydrodipicolinate + H2O <=> CoA + N-Succinyl-2-L-amino-6-oxoheptanedioate (R04365, EC 2.3.1.117). Catalysed by 2,3,4,5-tetrahydropyridine-2,6-dicarboxylate N-succinyltransferase: dapD (EOK75_10970).
Step 6: N-Succinyl-2-L-amino-6-oxoheptanedioate => N-Succinyl-LL-2,6-diaminoheptanedioate. N-Succinyl-LL-2,6-diaminoheptanedioate + 2-Oxoglutarate <=> N-Succinyl-2-L-amino-6-oxoheptanedioate + L-Glutamate (R04475, EC 2.6.1.17). Catalysed by acetylornithine/N-succinyldiaminopimelate aminotransferase: EOK75_05180.
Step 7: N-Succinyl-LL-2,6-diaminoheptanedioate => LL-2,6-Diaminoheptanedioate. N-Succinyl-LL-2,6-diaminoheptanedioate + H2O <=> Succinate + LL-2,6-Diaminoheptanedioate (R02734, EC 3.5.1.18). Catalysed by succinyl-diaminopimelate desuccinylase: EOK75_00360, dapE (EOK75_09240).
Step 8: LL-2,6-Diaminoheptanedioate <=> meso-2,6-Diaminoheptanedioate (R02735, EC 5.1.1.7). Catalysed by diaminopimelate epimerase: EOK75_09125.
Step 9: meso-2,6-Diaminoheptanedioate => L-Lysine. meso-2,6-Diaminoheptanedioate <=> L-Lysine + CO2 (R00451, EC 4.1.1.20). Catalysed by diaminopimelate decarboxylase: lysA (EOK75_11215).

Shikimate pathway, phosphoenolpyruvate + erythrose-4P => chorismate (module M00022, complete in this genome):
Step 1: Phosphoenolpyruvate + D-Erythrose 4-phosphate => 2-Dehydro-3-deoxy-D-arabino-heptonate 7-phosphate. Phosphoenolpyruvate + D-Erythrose 4-phosphate + H2O <=> 2-Dehydro-3-deoxy-D-arabino-heptonate 7-phosphate + Orthophosphate (R01826, EC 2.5.1.54). Catalysed by 3-deoxy-7-phosphoheptulonate synthase: EOK75_02920.
Step 2: 2-Dehydro-3-deoxy-D-arabino-heptonate 7-phosphate => 3-Dehydroquinate. 2-Dehydro-3-deoxy-D-arabino-heptonate 7-phosphate <=> 3-Dehydroquinate + Orthophosphate (R03083, EC 4.2.3.4). Catalysed by 3-dehydroquinate synthase: EOK75_03045.
Step 3: 3-Dehydroquinate => 3-Dehydroshikimate. 3-Dehydroquinate <=> 3-Dehydroshikimate + H2O (R03084, EC 4.2.1.10). Catalysed by 3-dehydroquinate dehydratase II: aroQ (EOK75_14990).
Step 4: 3-Dehydroshikimate => Shikimate. Shikimate + NADP+ <=> 3-Dehydroshikimate + NADPH + H+ (R02413, EC 1.1.1.25). Catalysed by shikimate dehydrogenase: EOK75_08565.
Step 5: Shikimate => Shikimate 3-phosphate. ATP + Shikimate <=> ADP + Shikimate 3-phosphate (R02412, EC 2.7.1.71). Catalysed by shikimate kinase: EOK75_03040.
Step 6: Shikimate 3-phosphate => 5-O-(1-Carboxyvinyl)-3-phosphoshikimate. Phosphoenolpyruvate + Shikimate 3-phosphate <=> Orthophosphate + 5-O-(1-Carboxyvinyl)-3-phosphoshikimate (R03460, EC 2.5.1.19). Catalysed by 3-phosphoshikimate 1-carboxyvinyltransferase: aroA (EOK75_17680).
Step 7: 5-O-(1-Carboxyvinyl)-3-phosphoshikimate => Chorismate. 5-O-(1-Carboxyvinyl)-3-phosphoshikimate <=> Chorismate + Orthophosphate (R01714, EC 4.2.3.5). Catalysed by chorismate synthase: aroC (EOK75_07875).

Tryptophan biosynthesis, chorismate => tryptophan (module M00023, complete in this genome):
Step 1: Chorismate => Anthranilate. Chorismate + Ammonia <=> Anthranilate + Pyruvate + H2O (R00985, EC 4.1.3.27). Catalysed by anthranilate synthase component I: EOK75_03750; anthranilate synthase component II: EOK75_03760. Alternatively: Chorismate + L-Glutamine <=> Anthranilate + Pyruvate + L-Glutamate (R00986, EC 4.1.3.27). Catalysed by anthranilate synthase component I: EOK75_03750; anthranilate synthase component II: EOK75_03760.
Step 2: Anthranilate => N-(5-Phospho-D-ribosyl)anthranilate. N-(5-Phospho-D-ribosyl)anthranilate + Diphosphate <=> Anthranilate + 5-Phospho-alpha-D-ribose 1-diphosphate (R01073, EC 2.4.2.18). Catalysed by anthranilate phosphoribosyltransferase: trpD (EOK75_03765).
Step 3: N-(5-Phospho-D-ribosyl)anthranilate <=> 1-(2-Carboxyphenylamino)-1-deoxy-D-ribulose 5-phosphate (R03509, EC 5.3.1.24). Catalysed by phosphoribosylanthranilate isomerase: EOK75_17645.
Step 4: 1-(2-Carboxyphenylamino)-1-deoxy-D-ribulose 5-phosphate => Indoleglycerol phosphate. 1-(2-Carboxyphenylamino)-1-deoxy-D-ribulose 5-phosphate <=> Indoleglycerol phosphate + CO2 + H2O (R03508, EC 4.1.1.48). Catalysed by indole-3-glycerol phosphate synthase: trpC (EOK75_03770).
Step 5: Indoleglycerol phosphate => L-Tryptophan. L-Serine + Indoleglycerol phosphate <=> L-Tryptophan + D-Glyceraldehyde 3-phosphate + H2O (R02722, EC 4.2.1.20). Catalysed by tryptophan synthase alpha chain: EOK75_19890; tryptophan synthase beta chain: trpB (EOK75_17635).

Ornithine biosynthesis, glutamate => ornithine (module M00028, complete in this genome):
Step 1: L-Glutamate => N-Acetyl-L-glutamate. Acetyl-CoA + L-Glutamate <=> CoA + N-Acetyl-L-glutamate (R00259, EC 2.3.1.1). Catalysed by glutamate N-acetyltransferase / amino-acid N-acetyltransferase: argJ (EOK75_10730).
Step 2: N-Acetyl-L-glutamate => N-Acetyl-L-glutamate 5-phosphate. ATP + N-Acetyl-L-glutamate <=> ADP + N-Acetyl-L-glutamate 5-phosphate (R02649, EC 2.7.2.8). Catalysed by acetylglutamate kinase: argB (EOK75_05350).
Step 3: N-Acetyl-L-glutamate 5-phosphate => N-Acetyl-L-glutamate 5-semialdehyde. N-Acetyl-L-glutamate 5-semialdehyde + Orthophosphate + NADP+ <=> N-Acetyl-L-glutamate 5-phosphate + NADPH + H+ (R03443, EC 1.2.1.38). Catalysed by N-acetyl-gamma-glutamyl-phosphate reductase: argC (EOK75_09875).
Step 4: N-Acetyl-L-glutamate 5-semialdehyde => N-Acetylornithine. N-Acetylornithine + 2-Oxoglutarate <=> N-Acetyl-L-glutamate 5-semialdehyde + L-Glutamate (R02283, EC 2.6.1.11). Catalysed by acetylornithine/N-succinyldiaminopimelate aminotransferase: EOK75_05180.
Step 5: N-Acetylornithine => L-Ornithine. N-Acetylornithine + H2O <=> Acetate + L-Ornithine (R00669, EC 3.5.1.16). Catalysed by acetylornithine deacetylase: EOK75_00265, argE (EOK75_16515), argE (EOK75_17550). Alternatively: N-Acetylornithine + L-Glutamate <=> L-Ornithine + N-Acetyl-L-glutamate (R02282, EC 2.3.1.35). Catalysed by glutamate N-acetyltransferase / amino-acid N-acetyltransferase: argJ.

Glycolysis, core module involving three-carbon compounds (module M00002, complete in this genome):
Step 1: Glycerone phosphate <=> D-Glyceraldehyde 3-phosphate. D-Glyceraldehyde 3-phosphate <=> Glycerone phosphate (R01015, EC 5.3.1.1). Catalysed by triosephosphate isomerase (TIM): EOK75_13845.
Step 2: D-Glyceraldehyde 3-phosphate <=> 3-Phospho-D-glyceroyl phosphate. D-Glyceraldehyde 3-phosphate + Orthophosphate + NAD+ <=> 3-Phospho-D-glyceroyl phosphate + NADH + H+ (R01061, EC 1.2.1.12). Catalysed by glyceraldehyde 3-phosphate dehydrogenase (phosphorylating): EOK75_11800, gap (EOK75_13335), gap (EOK75_13340).
Step 3: 3-Phospho-D-glyceroyl phosphate <=> 3-Phospho-D-glycerate. ATP + 3-Phospho-D-glycerate <=> ADP + 3-Phospho-D-glyceroyl phosphate (R01512, EC 2.7.2.3). Catalysed by phosphoglycerate kinase: EOK75_01640.
Step 4: 3-Phospho-D-glycerate <=> 2-Phospho-D-glycerate. 2-Phospho-D-glycerate <=> 3-Phospho-D-glycerate (R01518, EC 5.4.2.12). Catalysed by 2,3-bisphosphoglycerate-independent phosphoglycerate mutase: EOK75_09730.
Step 5: 2-Phospho-D-glycerate <=> Phosphoenolpyruvate. 2-Phospho-D-glycerate <=> Phosphoenolpyruvate + H2O (R00658, EC 4.2.1.11). Catalysed by enolase 1/2/3: EOK75_01670.
Step 6: Phosphoenolpyruvate => Pyruvate. ATP + Pyruvate <=> ADP + Phosphoenolpyruvate (R00200, EC 2.7.1.40). Catalysed by pyruvate kinase: pyk (EOK75_07900).

Pentose phosphate pathway, non-oxidative phase, fructose-6P => ribose-5P (module M00007, complete in this genome):
Step 1: D-Fructose 6-phosphate + D-Glyceraldehyde 3-phosphate <=> D-Erythrose 4-phosphate + D-Xylulose 5-phosphate (R01067, EC 2.2.1.1). Catalysed by transketolase: tkt (EOK75_13450).
Step 2: D-Erythrose 4-phosphate + D-Fructose 6-phosphate <=> Sedoheptulose 7-phosphate + D-Glyceraldehyde 3-phosphate. Sedoheptulose 7-phosphate + D-Glyceraldehyde 3-phosphate <=> D-Erythrose 4-phosphate + D-Fructose 6-phosphate (R08575, EC 2.2.1.2). Catalysed by transaldolase: fsa (EOK75_05070).
Step 3: Sedoheptulose 7-phosphate + D-Glyceraldehyde 3-phosphate <=> D-Ribose 5-phosphate + D-Xylulose 5-phosphate (R01641, EC 2.2.1.1). Catalysed by transketolase: tkt.
Step 4: D-Xylulose 5-phosphate <=> D-Ribulose 5-phosphate. D-Ribulose 5-phosphate <=> D-Xylulose 5-phosphate (R01529, EC 5.1.3.1). Catalysed by ribulose-phosphate 3-epimerase: EOK75_15540.
Step 5: D-Ribulose 5-phosphate <=> D-Ribose 5-phosphate. D-Ribose 5-phosphate <=> D-Ribulose 5-phosphate (R01056, EC 5.3.1.6). Catalysed by ribose 5-phosphate isomerase A: rpiA (EOK75_04715).

Citrate cycle, first carbon oxidation, oxaloacetate => 2-oxoglutarate (module M00010, complete in this genome):
Step 1: Oxaloacetate + Acetyl-CoA => Citrate. Citrate + CoA <=> Acetyl-CoA + H2O + Oxaloacetate (R00351, EC 2.3.3.1). Catalysed by citrate synthase: EOK75_03800.
Step 2: Citrate => Isocitrate. Citrate <=> cis-Aconitate + H2O (R01325, EC 4.2.1.3). Catalysed by aconitate hydratase: acnA (EOK75_00795). Then: Isocitrate <=> cis-Aconitate + H2O (R01900, EC 4.2.1.3). Catalysed by aconitate hydratase: acnA. Alternatively: Citrate <=> Isocitrate (R01324, EC 4.2.1.3). Catalysed by aconitate hydratase: acnA.
Step 3: Isocitrate => 2-Oxoglutarate. Isocitrate + NADP+ <=> Oxalosuccinate + NADPH + H+ (R01899, EC 1.1.1.42). Catalysed by isocitrate dehydrogenase: EOK75_14090. Then: Oxalosuccinate <=> 2-Oxoglutarate + CO2 (R00268, EC 1.1.1.42). Catalysed by isocitrate dehydrogenase: EOK75_14090. Alternatively: Isocitrate + NADP+ <=> 2-Oxoglutarate + CO2 + NADPH + H+ (R00267, EC 1.1.1.42). Catalysed by isocitrate dehydrogenase: EOK75_14090. Alternatively: Isocitrate + NAD+ <=> 2-Oxoglutarate + CO2 + NADH + H+ (R00709, EC 1.1.1.41). Catalysed by isocitrate dehydrogenase (NAD+): EOK75_20075.

Serine biosynthesis, glycerate-3P => serine (module M00020, complete in this genome):
Step 1: 3-Phospho-D-glycerate <=> 3-Phosphonooxypyruvate. 3-Phospho-D-glycerate + NAD+ <=> 3-Phosphonooxypyruvate + NADH + H+ (R01513, EC 1.1.1.95). Catalysed by D-3-phosphoglycerate dehydrogenase / 2-oxoglutarate reductase: EOK75_01140, EOK75_18260, EOK75_18765, EOK75_20025.
Step 2: 3-Phosphonooxypyruvate <=> O-Phospho-L-serine. O-Phospho-L-serine + 2-Oxoglutarate <=> 3-Phosphonooxypyruvate + L-Glutamate (R04173, EC 2.6.1.52). Catalysed by phosphoserine aminotransferase: EOK75_18255.
Step 3: O-Phospho-L-serine => L-Serine. O-Phospho-L-serine + H2O <=> L-Serine + Orthophosphate (R00582, EC 3.1.3.3). Catalysed by phosphoserine phosphatase: serB (EOK75_08550).

Proline biosynthesis, glutamate => proline (module M00015, complete in this genome):
Step 1: L-Glutamate => L-Glutamyl 5-phosphate. ATP + L-Glutamate <=> ADP + L-Glutamyl 5-phosphate (R00239, EC 2.7.2.11). Catalysed by glutamate 5-kinase: EOK75_03910, proB (EOK75_18965).
Step 2: L-Glutamyl 5-phosphate => L-Glutamate 5-semialdehyde. L-Glutamate 5-semialdehyde + Orthophosphate + NADP+ <=> L-Glutamyl 5-phosphate + NADPH + H+ (R03313, EC 1.2.1.41). Catalysed by glutamate-5-semialdehyde dehydrogenase: EOK75_03885, EOK75_18955.
Step 3: L-Glutamate 5-semialdehyde => (S)-1-Pyrroline-5-carboxylate. L-Glutamate 5-semialdehyde <=> (S)-1-Pyrroline-5-carboxylate + H2O (R03314). Non-enzymatic.
Step 4: (S)-1-Pyrroline-5-carboxylate => L-Proline. L-Proline + NADP+ <=> (S)-1-Pyrroline-5-carboxylate + NADPH + H+ (R01251, EC 1.5.1.2). Catalysed by pyrroline-5-carboxylate reductase: EOK75_15530, proC (EOK75_18960).

Arginine biosynthesis, ornithine => arginine (module M00844, complete in this genome):
Step 1: Carbamoyl phosphate + L-Ornithine => L-Citrulline. Carbamoyl phosphate + L-Ornithine <=> Orthophosphate + L-Citrulline (R01398, EC 2.1.3.3). Catalysed by ornithine carbamoyltransferase: argF (EOK75_01185), argF (EOK75_05175).
Step 2: L-Citrulline + L-Aspartate => N-(L-Arginino)succinate. ATP + L-Citrulline + L-Aspartate <=> AMP + Diphosphate + N-(L-Arginino)succinate (R01954, EC 6.3.4.5). Catalysed by argininosuccinate synthase: EOK75_08660.
Step 3: N-(L-Arginino)succinate => L-Arginine + Fumarate. N-(L-Arginino)succinate <=> Fumarate + L-Arginine (R01086, EC 4.3.2.1). Catalysed by argininosuccinate lyase: argH (EOK75_11225), argH (EOK75_14635).

Cysteine biosynthesis, serine => cysteine (module M00021, complete in this genome):
Step 1: L-Serine => O-Acetyl-L-serine. L-Serine + Acetyl-CoA <=> O-Acetyl-L-serine + CoA (R00586, EC 2.3.1.30). Catalysed by serine O-acetyltransferase: cysE (EOK75_01600).
Step 2: O-Acetyl-L-serine + Hydrogen sulfide => L-Cysteine. O-Acetyl-L-serine + Hydrogen sulfide <=> L-Cysteine + Acetate (R00897, EC 2.5.1.47). Catalysed by cysteine synthase: EOK75_18430.

Histidine biosynthesis, PRPP => histidine (module M00026, partly present):
Step 1: 5-Phospho-alpha-D-ribose 1-diphosphate => 1-(5-Phospho-D-ribosyl)-ATP. 1-(5-Phospho-D-ribosyl)-ATP + Diphosphate <=> ATP + 5-Phospho-alpha-D-ribose 1-diphosphate (R01071, EC 2.4.2.17). Catalysed by ATP phosphoribosyltransferase: EOK75_17045; ATP phosphoribosyltransferase regulatory subunit: EOK75_17050.
Step 2: 1-(5-Phospho-D-ribosyl)-ATP => Phosphoribosyl-AMP. 1-(5-Phospho-D-ribosyl)-ATP + H2O <=> Phosphoribosyl-AMP + Diphosphate (R04035, EC 3.6.1.31). Catalysed by phosphoribosyl-ATP pyrophosphohydrolase: EOK75_15580.
Step 3: Phosphoribosyl-AMP => 5-(5-Phospho-D-ribosylaminoformimino)-1-(5-phosphoribosyl)-imidazole-4-carboxamide. Phosphoribosyl-AMP + H2O <=> 5-(5-Phospho-D-ribosylaminoformimino)-1-(5-phosphoribosyl)-imidazole-4-carboxamide (R04037, EC 3.5.4.19). Catalysed by phosphoribosyl-AMP cyclohydrolase: hisI (EOK75_13925).
Step 4: 5-(5-Phospho-D-ribosylaminoformimino)-1-(5-phosphoribosyl)-imidazole-4-carboxamide <=> N-(5'-Phospho-D-1'-ribulosylformimino)-5-amino-1-(5''-phospho-D-ribosyl)-4-imidazolecarboxamide (R04640, EC 5.3.1.16). Catalysed by phosphoribosylformimino-5-aminoimidazole carboxamide ribotide isomerase: hisA (EOK75_15590).
Step 5: N-(5'-Phospho-D-1'-ribulosylformimino)-5-amino-1-(5''-phospho-D-ribosyl)-4-imidazolecarboxamide => D-erythro-1-(Imidazol-4-yl)glycerol 3-phosphate. N-(5'-Phospho-D-1'-ribulosylformimino)-5-amino-1-(5''-phospho-D-ribosyl)-4-imidazolecarboxamide + L-Glutamine <=> D-erythro-1-(Imidazol-4-yl)glycerol 3-phosphate + 1-(5'-Phosphoribosyl)-5-amino-4-imidazolecarboxamide + L-Glutamate (R04558, EC 4.3.2.10). Catalysed by imidazole glycerol-phosphate synthase subunit HisF: hisF (EOK75_15585); imidazole glycerol-phosphate synthase subunit HisH: hisH (EOK75_15600).
Step 6: D-erythro-1-(Imidazol-4-yl)glycerol 3-phosphate => 3-(Imidazol-4-yl)-2-oxopropyl phosphate. D-erythro-1-(Imidazol-4-yl)glycerol 3-phosphate <=> 3-(Imidazol-4-yl)-2-oxopropyl phosphate + H2O (R03457, EC 4.2.1.19). Catalysed by imidazoleglycerol-phosphate dehydratase: hisB (EOK75_15605).
Step 7: 3-(Imidazol-4-yl)-2-oxopropyl phosphate => L-Histidinol phosphate. L-Histidinol phosphate + 2-Oxoglutarate <=> 3-(Imidazol-4-yl)-2-oxopropyl phosphate + L-Glutamate (R03243, EC 2.6.1.9). Catalysed by histidinol-phosphate aminotransferase: EOK75_11885, EOK75_14160.
Step 8: L-Histidinol phosphate => L-Histidinol. Reaction R03013. No gene is listed for this step.
Step 9: L-Histidinol => L-Histidinal. L-Histidinol + NAD+ <=> L-Histidinal + NADH + H+ (R03012, EC 1.1.1.23). Catalysed by histidinol dehydrogenase: hisD (EOK75_15880).
Step 10: L-Histidinal => L-Histidine. L-Histidinal + H2O + NAD+ <=> L-Histidine + NADH + H+ (R01163, EC 1.1.1.23). Catalysed by histidinol dehydrogenase: hisD.

Methionine biosynthesis, aspartate => homoserine => methionine (module M00017, partly present):
Step 1: L-Aspartate => 4-Phospho-L-aspartate. Reaction R00480 (EOK75_18135), as in step 1 of module M00016.
Step 2: 4-Phospho-L-aspartate => L-Aspartate 4-semialdehyde. Reaction R02291 (EOK75_10865), as in step 2 of module M00016.
Step 3: L-Aspartate 4-semialdehyde => L-Homoserine. L-Homoserine + NAD+ <=> L-Aspartate 4-semialdehyde + NADH + H+ (R01773, EC 1.1.1.3). Catalysed by homoserine dehydrogenase: EOK75_12450. Alternatively: L-Homoserine + NADP+ <=> L-Aspartate 4-semialdehyde + NADPH + H+ (R01775, EC 1.1.1.3). Catalysed by homoserine dehydrogenase: EOK75_12450.
Step 4: L-Homoserine => O-Succinyl-L-homoserine. Succinyl-CoA + L-Homoserine <=> CoA + O-Succinyl-L-homoserine (R01777, EC 2.3.1.46). Catalysed by homoserine O-succinyltransferase/O-acetyltransferase: EOK75_15340.
Step 5: O-Succinyl-L-homoserine => L-Cystathionine. Reaction R03260. No gene is listed for this step.
Step 6: From the product of step 3: L-Homoserine => O-Phospho-L-homoserine. Reaction R01771. No gene is listed for this step.
Step 7: O-Phospho-L-homoserine => L-Cystathionine. Reaction R13363. No gene is listed for this step.
Step 8: L-Cystathionine => L-Homocysteine. L-Cystathionine + H2O <=> L-Homocysteine + Ammonia + Pyruvate (R01286, EC 4.4.1.13). Catalysed by cysteine-S-conjugate beta-lyase: EOK75_17685.
Step 9: L-Homocysteine => L-Methionine. 5-Methyltetrahydrofolate + L-Homocysteine <=> Tetrahydrofolate + L-Methionine (R00946, EC 2.1.1.13). Catalysed by 5-methyltetrahydrofolate--homocysteine methyltransferase: metH (EOK75_09980), EOK75_09985, bmt (EOK75_13725), EOK75_15315.

Phenylalanine biosynthesis, chorismate => phenylpyruvate => phenylalanine (module M00024, partly present):
Step 1: Chorismate <=> Prephenate (R01715, EC 5.4.99.5). Catalysed by chorismate mutase: EOK75_12995.
Step 2: Prephenate => Phenylpyruvate. Prephenate <=> Phenylpyruvate + H2O + CO2 (R01373, EC 4.2.1.51, 4.2.1.91). Catalysed by cyclohexadienyl dehydratase: EOK75_04125; prephenate dehydratase: EOK75_11135.
Step 3: Phenylpyruvate => L-Phenylalanine. L-Phenylalanine + 2-Oxoglutarate <=> Phenylpyruvate + L-Glutamate (R00694, EC 2.6.1.1, 2.6.1.9). Catalysed by aspartate aminotransferase: EOK75_09045, EOK75_12325, EOK75_19735; aspartate aminotransferase: EOK75_11500; histidinol-phosphate aminotransferase: EOK75_11885, EOK75_14160.

Isoleucine biosynthesis, pyruvate => 2-oxobutanoate (module M00535, partly present):
Step 1: Pyruvate => (R)-2-Methylmalate. Reaction R07399. No gene is listed for this step.
Step 2: (R)-2-Methylmalate => 2-Methylmaleate. (R)-2-Methylmalate <=> 2-Methylmaleate + H2O (R03896, EC 4.2.1.35). Catalysed by 3-isopropylmalate/(R)-2-methylmalate dehydratase large subunit: leuC (EOK75_09595); 3-isopropylmalate/(R)-2-methylmalate dehydratase small subunit: leuD (EOK75_09600).
Step 3: 2-Methylmaleate => D-erythro-3-Methylmalate. 2-Methylmaleate + H2O <=> D-erythro-3-Methylmalate (R03898, EC 4.2.1.35). Catalysed by 3-isopropylmalate/(R)-2-methylmalate dehydratase large subunit: leuC; 3-isopropylmalate/(R)-2-methylmalate dehydratase small subunit: leuD.
Step 4: D-erythro-3-Methylmalate => 2-Oxobutanoate. 2-Oxobutanoate + CO2 + NADH + H+ <=> D-erythro-3-Methylmalate + NAD+ (R00994, EC 1.1.1.85). Catalysed by 3-isopropylmalate dehydrogenase: leuB (EOK75_00375), leuB (EOK75_09610).

Further reactions:
  N-Acetyl-L-citrulline => L-Citrulline. N-Acetyl-L-citrulline + H2O <=> Acetate + L-Citrulline (R09107, EC 3.5.1.16). Catalysed by acetylornithine deacetylase: EOK75_00265, argE.
  L-Threonine => 2-Oxobutanoate. L-Threonine <=> 2-Oxobutanoate + Ammonia (R00996, EC 4.3.1.19). Catalysed by threonine dehydratase: ilvA (EOK75_08665), EOK75_17030.
  L-Methionine => S-Adenosyl-L-methionine. Orthophosphate + Diphosphate + S-Adenosyl-L-methionine <=> ATP + L-Methionine + H2O (R00177, EC 2.5.1.6). Catalysed by S-adenosylmethionine synthetase: EOK75_09975.
  L-Cystathionine => L-Cysteine. L-Cystathionine + H2O <=> L-Cysteine + Ammonia + 2-Oxobutanoate (R01001, EC 4.4.1.1). Catalysed by cystathionine gamma-lyase: EOK75_06785, EOK75_17675.
  L-Arginine => L-Ornithine + Urea. L-Arginine + H2O <=> L-Ornithine + Urea (R00551, EC 3.5.3.1). Catalysed by arginase: rocF (EOK75_13895).
  O-Phospho-L-homoserine => L-Threonine. O-Phospho-L-homoserine + H2O <=> L-Threonine + Orthophosphate (R01466, EC 4.2.3.1). Catalysed by threonine synthase: EOK75_19830.
  D-Fructose 1,6-bisphosphate <=> D-Glyceraldehyde 3-phosphate. D-Fructose 1,6-bisphosphate <=> Glycerone phosphate + D-Glyceraldehyde 3-phosphate (R01068, EC 4.1.2.13). Catalysed by fructose-bisphosphate aldolase, class I: EOK75_01635; fructose-bisphosphate aldolase, class II: EOK75_09530.
  Prephenate => 3-(4-Hydroxyphenyl)pyruvate. Prephenate + NAD+ <=> 3-(4-Hydroxyphenyl)pyruvate + CO2 + NADH + H+ (R01728, EC 1.3.1.12). Catalysed by cyclohexadieny/prephenate dehydrogenase: EOK75_11890.
  3-(4-Hydroxyphenyl)pyruvate => L-Tyrosine. L-Tyrosine + 2-Oxoglutarate <=> 3-(4-Hydroxyphenyl)pyruvate + L-Glutamate (R00734, EC 2.6.1.1, 2.6.1.9). Catalysed by aspartate aminotransferase: EOK75_09045, EOK75_12325, EOK75_19735; aspartate aminotransferase: EOK75_11500; histidinol-phosphate aminotransferase: EOK75_11885, EOK75_14160.
  L-Arogenate => L-Tyrosine. L-Arogenate + NAD+ <=> L-Tyrosine + CO2 + NADH + H+ (R00732, EC 1.3.1.43). Catalysed by cyclohexadieny/prephenate dehydrogenase: EOK75_11890.
  L-Arogenate => L-Phenylalanine. L-Arogenate <=> L-Phenylalanine + H2O + CO2 (R00691, EC 4.2.1.51, 4.2.1.91). Catalysed by cyclohexadienyl dehydratase: EOK75_04125; prephenate dehydratase: EOK75_11135.
  D-Ribose 5-phosphate => 5-Phospho-alpha-D-ribose 1-diphosphate. ATP + D-Ribose 5-phosphate <=> AMP + 5-Phospho-alpha-D-ribose 1-diphosphate (R01049, EC 2.7.6.1). Catalysed by ribose-phosphate pyrophosphokinase: EOK75_11965.
  N6-(L-1,3-Dicarboxypropyl)-L-lysine => L-Lysine. N6-(L-1,3-Dicarboxypropyl)-L-lysine + NAD+ + H2O <=> L-Lysine + 2-Oxoglutarate + NADH + H+ (R00715, EC 1.5.1.7). Catalysed by saccharopine dehydrogenase (NAD+, L-lysine forming): EOK75_10440.
  Pyruvate => Oxaloacetate. ATP + Pyruvate + HCO3- <=> ADP + Orthophosphate + Oxaloacetate (R00344, EC 6.4.1.1). Catalysed by pyruvate carboxylase: EOK75_04590.
  3-Methyl-2-oxobutanoic acid => alpha-Isopropylmalate. alpha-Isopropylmalate + CoA <=> Acetyl-CoA + 3-Methyl-2-oxobutanoic acid + H2O (R01213, EC 2.3.3.13). Catalysed by 2-isopropylmalate synthase: EOK75_02670, EOK75_04775.
  alpha-Isopropylmalate => (2R,3S)-3-Isopropylmalate. (2R,3S)-3-Isopropylmalate <=> alpha-Isopropylmalate (R10170, EC 4.2.1.33). Catalysed by 3-isopropylmalate/(R)-2-methylmalate dehydratase large subunit: leuC; 3-isopropylmalate/(R)-2-methylmalate dehydratase small subunit: leuD.
  (2R,3S)-3-Isopropylmalate => 4-Methyl-2-oxopentanoate. (2R,3S)-3-Isopropylmalate + NAD+ <=> 4-Methyl-2-oxopentanoate + CO2 + NADH + H+ (R10052, EC 1.1.1.85). Catalysed by 3-isopropylmalate dehydrogenase: leuB.
  L-Aspartate <=> Oxaloacetate. L-Aspartate + 2-Oxoglutarate <=> Oxaloacetate + L-Glutamate (R00355, EC 2.6.1.1). Catalysed by aspartate aminotransferase: EOK75_09045, EOK75_12325, EOK75_19735; aspartate aminotransferase: EOK75_11500.
  L-Glutamate => L-Glutamine. ATP + L-Glutamate + Ammonia <=> ADP + Orthophosphate + L-Glutamine (R00253, EC 6.3.1.2). Catalysed by glutamine synthetase: glnA (EOK75_00825), EOK75_08835, EOK75_12515, EOK75_12535, EOK75_19895.
  L-Glutamine => L-Glutamate. 2 L-Glutamate + NADP+ <=> L-Glutamine + 2-Oxoglutarate + NADPH + H+ (R00114, EC 1.4.1.13). Catalysed by glutamate synthase (NADPH) large chain: gltB (EOK75_10315); glutamate synthase (NADPH) small chain: EOK75_10300.
  L-Threonine <=> Glycine. L-Threonine <=> Glycine + Acetaldehyde (R00751, EC 4.1.2.48). Catalysed by threonine aldolase: EOK75_11980.
  Glycine <=> L-Serine. 5,10-Methylenetetrahydrofolate + Glycine + H2O <=> Tetrahydrofolate + L-Serine (R00945, EC 2.1.2.1). Catalysed by glycine hydroxymethyltransferase: EOK75_19940.
  L-Serine => Pyruvate. L-Serine <=> Pyruvate + Ammonia (R00220, EC 4.3.1.17, 4.3.1.19). Catalysed by L-serine dehydratase: EOK75_04720; threonine dehydratase: ilvA, EOK75_17030.
  L-Ornithine => L-Proline. L-Ornithine <=> L-Proline + Ammonia (R00671, EC 4.3.1.12). Catalysed by ornithine cyclodeaminase: EOK75_13900.
  (S)-1-Pyrroline-5-carboxylate => L-Proline. L-Proline + NAD+ <=> (S)-1-Pyrroline-5-carboxylate + NADH + H+ (R01248, EC 1.5.1.2). Catalysed by pyrroline-5-carboxylate reductase: EOK75_15530, proC.
  O-Phospho-L-serine => L-Cysteine. O-Phospho-L-serine + Hydrogen sulfide <=> L-Cysteine + Orthophosphate (R07274, EC 2.5.1.47). Catalysed by cysteine synthase: EOK75_18430.
  L-Histidinol => L-Histidine. L-Histidinol + 2 NAD+ + H2O <=> L-Histidine + 2 NADH + 2 H+ (R01158, EC 1.1.1.23). Catalysed by histidinol dehydrogenase: hisD.
  L-Leucine <=> 4-Methyl-2-oxopentanoate. L-Leucine + 2-Oxoglutarate <=> 4-Methyl-2-oxopentanoate + L-Glutamate (R01090, EC 2.6.1.42). Catalysed by branched-chain amino acid aminotransferase: EOK75_07565, EOK75_07675.

Modules complete in this genome:
  Valine/isoleucine biosynthesis, pyruvate => valine / 2-oxobutanoate => isoleucine (M00019)
  Serine biosynthesis, glycerate-3P => serine (M00020)
  Cysteine biosynthesis, serine => cysteine (M00021)
  Shikimate pathway, phosphoenolpyruvate + erythrose-4P => chorismate (M00022)
  Tryptophan biosynthesis, chorismate => tryptophan (M00023)
  Ornithine biosynthesis, glutamate => ornithine (M00028)
  Citrate cycle, first carbon oxidation, oxaloacetate => 2-oxoglutarate (M00010)
  Glycolysis, core module involving three-carbon compounds (M00002)
  PRPP biosynthesis, ribose-5P => PRPP (M00005)
  Pentose phosphate pathway, non-oxidative phase, fructose-6P => ribose-5P (M00007)
  Proline biosynthesis, glutamate => proline (M00015)
  Lysine biosynthesis, succinyl-DAP pathway, aspartate => lysine (M00016)
  Isoleucine biosynthesis, threonine => 2-oxobutanoate => isoleucine (M00570)
  Leucine biosynthesis, 2-oxoisovalerate => 2-oxoisocaproate (M00432)
  Arginine biosynthesis, ornithine => arginine (M00844)
